ethylene glycol degradation in an organism or community that the file does not name
Subsystem of GCA_001729785.1 (dienerlab/2026_strain_course), a genome-scale metabolic model of an organism or community that the file does not name. It holds 6 reactions and 12 genes.

reaction | equation | compartment | EC | gene rule | PMID
1,2-Ethanediol:NAD+ oxidoreductase | NAD + 1,2-Ethanediol ⇌ H+ + NADH + Glycolaldehyde | cytosol | 1.1.1.77 | CP017183_1_4234 | -
glycolaldehyde:NAD+ oxidoreductase | H2O + NAD + Glycolaldehyde ⇌ 2 H+ + NADH + Glycolate | cytosol | 1.2.1.21 | CP017183_1_1105 or CP017183_1_2023 or CP017183_1_2067 or CP017183_1_2127 or CP017183_1_2278 or CP017183_1_3573 or CP017183_1_3857 or CP017183_1_4143 or CP017183_1_558 or CP017183_1_567 or CP017183_1_582 | -
Propane-1,2-diol:NAD+ oxidoreductase | NAD + 1,2-Propanediol ⇌ H+ + NADH + L-Lactaldehyde | cytosol | 1.1.1.77 | CP017183_1_4234 | -
(S)-lactaldehyde:NAD+ oxidoreductase | H2O + NAD + L-Lactaldehyde → 2 H+ + NADH + L-Lactate | cytosol | 1.2.1.21 | CP017183_1_1105 or CP017183_1_2023 or CP017183_1_2067 or CP017183_1_2127 or CP017183_1_2278 or CP017183_1_3573 or CP017183_1_3857 or CP017183_1_4143 or CP017183_1_558 or CP017183_1_567 or CP017183_1_582 | -
(S)-Propane-1,2-diol:NAD+ oxidoreductase | NAD + (2S)-propane-1,2-diol ⇌ H+ + NADH + L-Lactaldehyde | cytosol | 1.1.1.77 | CP017183_1_4234 | -
(R)-Propane-1,2-diol:NAD+ oxidoreductase | NAD + (R)-1,2-Propanediol ⇌ H+ + NADH + D-Lactaldehyde | cytosol | 1.1.1.77 | CP017183_1_4234 | -

Genes: CP017183_1_1105, CP017183_1_2023, CP017183_1_2067, CP017183_1_2127, CP017183_1_2278, CP017183_1_3573, CP017183_1_3857, CP017183_1_4143, CP017183_1_558, CP017183_1_567, CP017183_1_582, CP017183_1_4234